AGORA2 Staphylococcus aureus subsp aureus NBRC 100910: Terpenoid backbone biosynthesis
Organism: Staphylococcus aureus subsp aureus NBRC 100910
7 reactions and 5 genes.

1. geranylgeranyltranstransferase (GGTT), EC 2.5.1.81
   2-trans,6-trans,10-trans-geranylgeranyl diphosphate(3-) + Isopentenyl diphosphate -> all-trans-Pentaprenyl diphosphate + Diphosphate  (cytosol)
   Genes: SAUA01S_RS01170 or SAUA01S_RS01160

2. trans-pentaprenyltranstransferase (PPTT), EC 2.5.1.90
   Isopentenyl diphosphate + all-trans-Pentaprenyl diphosphate -> all-trans-Hexaprenyl diphosphate + Diphosphate  (cytosol)
   Genes: SAUA01S_RS01170 or SAUA01S_RS01160

3. trans-hexaprenyltranstransferase (HEXTT), EC 2.5.1.30
   all-trans-Hexaprenyl diphosphate + Isopentenyl diphosphate -> all-trans-Heptaprenyl diphosphate + Diphosphate  (cytosol)
   Genes: SAUA01S_RS01160 and SAUA01S_RS01170

4. all-trans-Heptaprenyltransferase (HETT), EC 2.5.1.90
   all-trans-Heptaprenyl diphosphate + Isopentenyl diphosphate -> all-trans-Octaprenyl diphosphate + Diphosphate  (cytosol)

5. 2-C-methyl-D-erythritol 4-phosphate cytidylyltransferase (MEPCT), EC 2.7.7.60
   2-C-methyl-D-erythritol 4-phosphate + CTP + H+ -> 4-(cytidine 5-diphospho)-2-C-methyl-D-erythritol + Diphosphate  (cytosol)
   Genes: SAUA01S_RS07060 or SAUA01S_RS07040

6. 4-(cytidine 5-diphospho)-2-C-methyl-D-erythritol kinase (CDPMEK), EC 2.7.1.148
   4-(cytidine 5-diphospho)-2-C-methyl-D-erythritol + ATP -> 2-phospho-4-(cytidine 5-diphospho)-2-C-methyl-D-erythritol + ADP + H+  (cytosol)
   Genes: SAUA01S_RS13250

7. prenyl transferase (PREN), EC 2.5.1.30
   Farnesyl diphosphate + 4 Isopentenyl diphosphate -> all-trans-Heptaprenyl diphosphate + 4 Diphosphate  (cytosol)